Sulfur metabolism in an organism or community that the file does not name
Subsystem of S48_minglc_871_04-11-2021 (andreas-wagner-uzh/community-assembly-2022), a genome-scale metabolic model of an organism or community that the file does not name. It holds 4 reactions.
The model file names no subsystems; reactions are grouped by the subsystem or pathway that their identifiers have in BiGG, VMH, KEGG or MetaCyc, so a group may be only a fragment of its pathway.

- H2O + Homocysteine ⇌ NH3 + 2-Oxobutyrate + H2S in the cytosol. L-Homocysteine hydrogen-sulfide-lyase (deaminating), no gene assigned.
- H2O2 + Sulfate → H2O + O2 + Sulfite in the cytosol. Sulfite:oxygen oxidoreductase, no gene assigned.
- H2O + O2 + S ⇌ Sulfite in the cytosol. Sulfur:oxygen oxidoreductase, no gene assigned.
- H2O + 3-phosphoadenylylsulfate → Phosphate + APS in the cytosol. 3'-Phospho-5'-adenylyl sulfate 3'(2')-phosphohydrolase, no gene assigned.